Galactose metabolism in an organism or community that the file does not name
Subsystem of SRR9222496.asm1 (Gibbons-Lab/2021_microbiome_course_data), a genome-scale metabolic model of an organism or community that the file does not name. It holds 7 reactions and 7 genes.
The model file names no subsystems; reactions are grouped by the subsystem or pathway that their identifiers have in BiGG, VMH, KEGG or MetaCyc, so a group may be only a fragment of its pathway.

- D-Galactose 6-phosphate <-> D-Tagatose 6-phosphate in the cytosol. Galactose-6-phosphate isomerase, encoded by k141_152_25.
- CTP + D-Tagatose 6-phosphate -> CDP + H+ + D-Tagatose 1,6-biphosphate in the cytosol. CT6PT, encoded by k141_115_96 or k141_171_53.
- ITP + D-Tagatose 6-phosphate -> H+ + IDP + D-Tagatose 1,6-biphosphate in the cytosol. IT6PT, encoded by k141_63_16.
- D-Tagatose 6-phosphate + UTP -> H+ + D-Tagatose 1,6-biphosphate + UDP in the cytosol. UT6PT, encoded by k141_115_96 or k141_171_53.
- Beta D-Galactose -> D-Galactose in the cytosol. Aldose 1-epimerase (galactose) (EC 5.1.3.3), encoded by k141_93_35.
- Alpha-D-Galactose 1-phosphate + H+ + UTP <-> Diphosphate + UDPgalactose in the cytosol. Galactose 1 phosphate uridylyltransferase (EC 2.7.7.10, 2.7.7.64), encoded by k141_156_34.
- H2O + Raffinose -> D-Galactose + Sucrose in the cytosol. Raffinose galactohydrolase (EC 3.2.1.22), encoded by k141_34_84.